One subsystem of Microcystis_aeruginosa_DIANCHI905_net_KBase_model (jackmeersman/ComputationalBiologyResearch), a genome-scale metabolic model of Microcystis aeruginosa FACHB-905 = DIANCHI905: 83 reactions and 89 genes.
The model file names no subsystems; reactions are grouped by the subsystem or pathway that their identifiers have in BiGG, VMH, KEGG or MetaCyc, so a group may be only a fragment of its pathway.

- 2 H+ [cytosol_0] + H2 [cytosol_0] + Ubiquinone-8 [cytosol_0] → 2 H+ [extracellular_0] + Ubiquinol-8 [cytosol_0]. hydrogenase (ubiquinone-8: 2 protons) (EC 1.18.99.1), encoded by kb|g.25797.CDS.4318.
- H2O [cytosol_0] + ATP [cytosol_0] + Pb [cytosol_0] → ADP [cytosol_0] + Phosphate [cytosol_0] + H+ [cytosol_0] + Pb [extracellular_0]. Lead (Pb+2) ABC transporter, encoded by kb|g.25797.CDS.1271 or kb|g.25797.CDS.3102 or kb|g.25797.CDS.2171 or kb|g.25797.CDS.1540.
- H2O [cytosol_0] + ATP [cytosol_0] + L-alanylglycine [extracellular_0] → ADP [cytosol_0] + Phosphate [cytosol_0] + H+ [cytosol_0] + L-alanylglycine [cytosol_0]. oligopeptide transporting ATPase (EC 3.6.3.23, 3.A.1.5.-), encoded by ((kb|g.25797.CDS.901 or kb|g.25797.CDS.4723 or kb|g.25797.CDS.1344)) or ((kb|g.25797.CDS.5147 or kb|g.25797.CDS.1638)).
- H2O [cytosol_0] + ATP [cytosol_0] + ala-L-Thr-L [extracellular_0] → ADP [cytosol_0] + Phosphate [cytosol_0] + H+ [cytosol_0] + ala-L-Thr-L [cytosol_0]. Dipeptide transport via ABC system (ala-thr) (EC 3.A.1.5.-), encoded by ((kb|g.25797.CDS.1344 or kb|g.25797.CDS.4723 or kb|g.25797.CDS.901)) or ((kb|g.25797.CDS.5147 or kb|g.25797.CDS.1638)).
- H2O [cytosol_0] + ATP [cytosol_0] + ala-L-glu-L [extracellular_0] → ADP [cytosol_0] + Phosphate [cytosol_0] + H+ [cytosol_0] + ala-L-glu-L [cytosol_0]. Dipeptide transport via ABC system (ala-glu) (EC 3.A.1.5.-), encoded by ((kb|g.25797.CDS.4723 or kb|g.25797.CDS.1344 or kb|g.25797.CDS.901)) or ((kb|g.25797.CDS.5147 or kb|g.25797.CDS.1638)).
- H2O [cytosol_0] + ATP [cytosol_0] + Cd2+ [cytosol_0] → ADP [cytosol_0] + Phosphate [cytosol_0] + H+ [cytosol_0] + Cd2+ [extracellular_0]. Cadmium translocating P type ATPase (EC 3.6.3.3, 3.6.3.46, 3.A.3.-.-), encoded by kb|g.25797.CDS.1271 or kb|g.25797.CDS.3102 or kb|g.25797.CDS.1540 or kb|g.25797.CDS.2171.
- H2O [cytosol_0] → H2O [extracellular_0]. H2Ot5, encoded by unknown gene.
- L-Glutamate [extracellular_0] + Na+ [extracellular_0] ⇌ L-Glutamate [cytosol_0] + Na+ [cytosol_0]. Naglutamate symport, encoded by kb|g.25797.CDS.3359.
- Ca2+ [cytosol_0] + H+ [extracellular_0] ⇌ Ca2+ [extracellular_0] + H+ [cytosol_0]. calcium transport in/out via proton antiporter (EC 2.A.19.-.-), encoded by kb|g.25797.CDS.526.
- NADH [cytosol_0] + NADP [cytosol_0] + 2 H+ [extracellular_0] ⇌ NAD [cytosol_0] + NADPH [cytosol_0] + 2 H+ [cytosol_0]. NAD(P) transhydrogenase (EC 1.6.1.1), encoded by (kb|g.25797.CDS.3846) and (kb|g.25797.CDS.3821 or kb|g.25797.CDS.3168).
- H2O [cytosol_0] + ATP [cytosol_0] + L-Leucine [extracellular_0] → ADP [cytosol_0] + Phosphate [cytosol_0] + H+ [cytosol_0] + L-Leucine [cytosol_0]. nonpolar amino acid transporting ATPase (EC 3.6.3.22), encoded by ((kb|g.25797.CDS.3197 or kb|g.25797.CDS.2301)) or ((kb|g.25797.CDS.4951 or kb|g.25797.CDS.1607 or kb|g.25797.CDS.2830)) or ((kb|g.25797.CDS.1575 or kb|g.25797.CDS.971)) or ((kb|g.25797.CDS.3354 or kb|g.25797.CDS.1435)) or ((kb|g.25797.CDS.4288 or kb|g.25797.CDS.3204)).
- H2O [cytosol_0] + ATP [cytosol_0] + Cys-Gly [extracellular_0] → ADP [cytosol_0] + Phosphate [cytosol_0] + H+ [cytosol_0] + Cys-Gly [cytosol_0]. oligopeptide transporting ATPase (EC 3.6.3.23, 3.A.1.5.-), encoded by ((kb|g.25797.CDS.901 or kb|g.25797.CDS.4723 or kb|g.25797.CDS.1344)) or ((kb|g.25797.CDS.5147 or kb|g.25797.CDS.1638)).
- NH3 [extracellular_0] ⇌ NH3 [cytosol_0]. Ammonia transport via diffusion, encoded by kb|g.25797.CDS.2464.
- H2O [cytosol_0] + ATP [cytosol_0] + hexanesulfonate [extracellular_0] → ADP [cytosol_0] + Phosphate [cytosol_0] + H+ [cytosol_0] + hexanesulfonate [cytosol_0]. hexanesulfonate transport via ABC system, encoded by (kb|g.25797.CDS.3684) and (kb|g.25797.CDS.2626).
- H2O [cytosol_0] + ATP [cytosol_0] + Fe2+ [extracellular_0] → ADP [cytosol_0] + Phosphate [cytosol_0] + H+ [cytosol_0] + Fe2+ [cytosol_0]. iron (II) transport via ABC system, encoded by kb|g.25797.CDS.1367.
- H2O [cytosol_0] + ATP [cytosol_0] + Gly-Met [extracellular_0] → ADP [cytosol_0] + Phosphate [cytosol_0] + H+ [cytosol_0] + Gly-Met [cytosol_0]. oligopeptide transporting ATPase (EC 3.6.3.23, 3.A.1.5.-), encoded by ((kb|g.25797.CDS.4723 or kb|g.25797.CDS.1344 or kb|g.25797.CDS.901)) or ((kb|g.25797.CDS.5147 or kb|g.25797.CDS.1638)).
- H2O [cytosol_0] + ATP [cytosol_0] + Phosphate [extracellular_0] ⇌ ADP [cytosol_0] + 2 Phosphate [cytosol_0] + H+ [cytosol_0]. phosphate transporting ATPase (EC 3.6.3.27, 3.A.1.7.-, 7.3.2.1), encoded by (kb|g.25797.CDS.3245 or kb|g.25797.CDS.5105) and (kb|g.25797.CDS.3028 or kb|g.25797.CDS.3903 or kb|g.25797.CDS.5026 or kb|g.25797.CDS.5166) and (kb|g.25797.CDS.5043 or kb|g.25797.CDS.3624) and (kb|g.25797.CDS.5014 or kb|g.25797.CDS.4971 or kb|g.25797.CDS.3142).
- 0.5 O2 [cytosol_0] + 2.5 H+ [cytosol_0] + Ubiquinol-8 [cytosol_0] → H2O [cytosol_0] + 2.5 H+ [extracellular_0] + Ubiquinone-8 [cytosol_0]. cytochrome oxidase bo3 (ubiquinol-8: 2.5 protons), encoded by ((kb|g.25797.CDS.4074) and (kb|g.25797.CDS.4318)) or ((kb|g.25797.CDS.957)).
- H2O [cytosol_0] + ATP [cytosol_0] + Zn2+ [extracellular_0] → ADP [cytosol_0] + Phosphate [cytosol_0] + Zn2+ [cytosol_0] + H+ [cytosol_0]. zinc transport via ABC system (EC 3.A.1.15.-, 7.2.2.s), encoded by (kb|g.25797.CDS.2261) and (kb|g.25797.CDS.2374) and (kb|g.25797.CDS.2380).
- H2O [cytosol_0] + ATP [cytosol_0] + ala-L-asp-L [extracellular_0] → ADP [cytosol_0] + Phosphate [cytosol_0] + H+ [cytosol_0] + ala-L-asp-L [cytosol_0]. oligopeptide transporting ATPase (EC 3.6.3.23, 3.A.1.5.-), encoded by ((kb|g.25797.CDS.901 or kb|g.25797.CDS.4723 or kb|g.25797.CDS.1344)) or ((kb|g.25797.CDS.1638 or kb|g.25797.CDS.5147)).
- NADH [cytosol_0] + 3.8 H+ [cytosol_0] + 2-Demethylmenaquinone 8 [cytosol_0] ⇌ NAD [cytosol_0] + 2.8 H+ [extracellular_0] + 2-Demethylmenaquinol 8 [cytosol_0]. NADH dehydrogenase (demethylmenaquinone-8 & 2.8 protons) (EC 1.6.5.3), encoded by (kb|g.25797.CDS.1898 or kb|g.25797.CDS.967 or kb|g.25797.CDS.2860) and (kb|g.25797.CDS.4111) and (kb|g.25797.CDS.1932) and (kb|g.25797.CDS.830 or kb|g.25797.CDS.4753) and (kb|g.25797.CDS.932).
- H2O [cytosol_0] + ATP [cytosol_0] + ethanesulfonate [extracellular_0] → ADP [cytosol_0] + Phosphate [cytosol_0] + H+ [cytosol_0] + ethanesulfonate [cytosol_0]. ethanesulfonate transport via ABC system, encoded by (kb|g.25797.CDS.2626) and (kb|g.25797.CDS.3684).
- H2O [cytosol_0] + ATP [cytosol_0] + Taurine [extracellular_0] → ADP [cytosol_0] + Phosphate [cytosol_0] + H+ [cytosol_0] + Taurine [cytosol_0]. ATP phosphohydrolase taurine importing (EC 3.6.3.36, 3.A.1.17.-), encoded by (kb|g.25797.CDS.2626) and (kb|g.25797.CDS.3684).
- H2O [cytosol_0] + ATP [cytosol_0] + Gly-Phe [extracellular_0] → ADP [cytosol_0] + Phosphate [cytosol_0] + H+ [cytosol_0] + Gly-Phe [cytosol_0]. Gly-Phe ABC transporters (EC 3.A.1.5.-), encoded by ((kb|g.25797.CDS.901 or kb|g.25797.CDS.4723 or kb|g.25797.CDS.1344)) or ((kb|g.25797.CDS.5147 or kb|g.25797.CDS.1638)).
- H2O [cytosol_0] + ATP [cytosol_0] + Spermidine [extracellular_0] → ADP [cytosol_0] + Phosphate [cytosol_0] + H+ [cytosol_0] + Spermidine [cytosol_0]. spermidine transport via ABC system (EC 3.6.3.31), encoded by kb|g.25797.CDS.1985.
- H2O [cytosol_0] + ATP [cytosol_0] + Gly-Cys [extracellular_0] → ADP [cytosol_0] + Phosphate [cytosol_0] + H+ [cytosol_0] + Gly-Cys [cytosol_0]. Gly-Cys ABC transporters (EC 3.A.1.5.-), encoded by ((kb|g.25797.CDS.4723 or kb|g.25797.CDS.1344 or kb|g.25797.CDS.901)) or ((kb|g.25797.CDS.5147 or kb|g.25797.CDS.1638)).
- H2O [cytosol_0] + ATP [cytosol_0] + Putrescine [extracellular_0] → ADP [cytosol_0] + Phosphate [cytosol_0] + H+ [cytosol_0] + Putrescine [cytosol_0]. putrescine transport via ABC system (EC 3.6.3.31), encoded by kb|g.25797.CDS.1985.
- NADH [cytosol_0] + 4.5 H+ [cytosol_0] + Ubiquinone-8 [cytosol_0] ⇌ NAD [cytosol_0] + 3.5 H+ [extracellular_0] + Ubiquinol-8 [cytosol_0]. NADH dehydrogenase (ubiquinone-8 & 3.5 protons) (EC 1.6.5.3), encoded by (kb|g.25797.CDS.1932) and (kb|g.25797.CDS.4111) and (kb|g.25797.CDS.967 or kb|g.25797.CDS.2860 or kb|g.25797.CDS.1898) and (kb|g.25797.CDS.932) and (kb|g.25797.CDS.4753 or kb|g.25797.CDS.830).
- H2O [cytosol_0] + ATP [cytosol_0] + Gly-Gln [extracellular_0] → ADP [cytosol_0] + Phosphate [cytosol_0] + H+ [cytosol_0] + Gly-Gln [cytosol_0]. oligopeptide transporting ATPase (EC 3.6.3.23, 3.A.1.5.-), encoded by ((kb|g.25797.CDS.1344 or kb|g.25797.CDS.4723 or kb|g.25797.CDS.901)) or ((kb|g.25797.CDS.1638 or kb|g.25797.CDS.5147)).
- H2O [cytosol_0] + ATP [cytosol_0] + K+ [extracellular_0] → ADP [cytosol_0] + Phosphate [cytosol_0] + H+ [cytosol_0] + K+ [cytosol_0]. K importing ATPase (EC 3.6.3.10, 3.6.3.12, 7.2.2.d), encoded by ((kb|g.25797.CDS.2033)) or ((kb|g.25797.CDS.2291)) or ((kb|g.25797.CDS.2778)).
- H+ [extracellular_0] + L-Lactate [extracellular_0] ⇌ H+ [cytosol_0] + L-Lactate [cytosol_0]. L-lactate reversible transport via proton symport, encoded by kb|g.25797.CDS.2256.
- Arsenate [cytosol_0] → Arsenate [extracellular_0]. Arsenate transporter, encoded by kb|g.25797.CDS.2610.
- H2O [cytosol_0] + ATP [cytosol_0] + Isethionate [extracellular_0] → ADP [cytosol_0] + Phosphate [cytosol_0] + H+ [cytosol_0] + Isethionate [cytosol_0]. Isethionate transport via ABC system, encoded by (kb|g.25797.CDS.2626) and (kb|g.25797.CDS.3684).
- H2O [cytosol_0] + ATP [cytosol_0] + butanesulfonate [extracellular_0] → ADP [cytosol_0] + Phosphate [cytosol_0] + H+ [cytosol_0] + butanesulfonate [cytosol_0]. butanesulfonate transport via ABC system, encoded by (kb|g.25797.CDS.2626) and (kb|g.25797.CDS.3684).
- H2O [cytosol_0] + ATP [cytosol_0] + BET [extracellular_0] → ADP [cytosol_0] + Phosphate [cytosol_0] + H+ [cytosol_0] + BET [cytosol_0]. Glycine betaine transport via ABC system (EC 3.A.1.12.-), encoded by kb|g.25797.CDS.431.
- H2O [cytosol_0] + ATP [cytosol_0] + Gly-Tyr [extracellular_0] → ADP [cytosol_0] + Phosphate [cytosol_0] + H+ [cytosol_0] + Gly-Tyr [cytosol_0]. Gly-Try ABC transporters (EC 3.A.1.5.-), encoded by ((kb|g.25797.CDS.4723 or kb|g.25797.CDS.1344 or kb|g.25797.CDS.901)) or ((kb|g.25797.CDS.1638 or kb|g.25797.CDS.5147)).
- H2O [cytosol_0] + ATP [cytosol_0] + Sulfate [extracellular_0] → ADP [cytosol_0] + Phosphate [cytosol_0] + Sulfate [cytosol_0] + H+ [cytosol_0]. sulfate transporting ATPase (EC 3.6.3.25), encoded by (kb|g.25797.CDS.1312 or kb|g.25797.CDS.173) and (kb|g.25797.CDS.1610) and (kb|g.25797.CDS.1181) and (kb|g.25797.CDS.1440).
- Sulfate [extracellular_0] + H+ [extracellular_0] ⇌ Sulfate [cytosol_0] + H+ [cytosol_0]. sulfate transport in via proton symport (EC 2.A.53.-.-), encoded by kb|g.25797.CDS.3723.
- H2O [cytosol_0] + ATP [cytosol_0] + fe3 [extracellular_0] → ADP [cytosol_0] + Phosphate [cytosol_0] + H+ [cytosol_0] + fe3 [cytosol_0]. ATP phosphohydrolase ferric ion transporting (EC 3.6.3.30, 7.2.2.e), encoded by unknown gene.
- H+ [cytosol_0] + Na+ [extracellular_0] ⇌ H+ [extracellular_0] + Na+ [cytosol_0]. Proton sodium antiport, encoded by ((kb|g.25797.CDS.3860 or kb|g.25797.CDS.1307 or kb|g.25797.CDS.333 or kb|g.25797.CDS.4799)) or ((kb|g.25797.CDS.3860 or kb|g.25797.CDS.1307 or kb|g.25797.CDS.333 or kb|g.25797.CDS.4799)).
- H2O [cytosol_0] + ATP [cytosol_0] + L-Proline [extracellular_0] → ADP [cytosol_0] + Phosphate [cytosol_0] + H+ [cytosol_0] + L-Proline [cytosol_0]. nonpolar amino acid transporting ATPase (EC 3.6.3.22), encoded by kb|g.25797.CDS.431.
- Co2+ [cytosol_0] ⇌ Co2+ [extracellular_0]. cobalt transport in/out via permease (no H+), encoded by kb|g.25797.CDS.2211 or kb|g.25797.CDS.2600.
- 2 H+ [cytosol_0] + Nitrate [cytosol_0] + Ubiquinol-8 [cytosol_0] → H2O [cytosol_0] + 2 H+ [extracellular_0] + Nitrite [cytosol_0] + Ubiquinone-8 [cytosol_0]. Nitrate reductase (Ubiquinol-8) (EC 1.7.99.4), encoded by kb|g.25797.CDS.3608.
- 2 H+ [cytosol_0] + Nitrate [cytosol_0] + Menaquinol 8 [cytosol_0] ⇌ H2O [cytosol_0] + 2 H+ [extracellular_0] + Nitrite [cytosol_0] + Menaquinone 8 [cytosol_0]. Nitrate reductase (Menaquinol-8), encoded by kb|g.25797.CDS.3608.
- NADH [cytosol_0] + 3 H+ [cytosol_0] + Menaquinone 8 [cytosol_0] → NAD [cytosol_0] + 2 H+ [extracellular_0] + Menaquinol 8 [cytosol_0]. NADH dehydrogenase (menaquinone-8 & 2 protons) (EC 1.6.5.3), encoded by (kb|g.25797.CDS.830 or kb|g.25797.CDS.4753) and (kb|g.25797.CDS.932) and (kb|g.25797.CDS.1898 or kb|g.25797.CDS.967 or kb|g.25797.CDS.2860) and (kb|g.25797.CDS.4111) and (kb|g.25797.CDS.1932).
- 0.5 O2 [cytosol_0] + 2 H+ [cytosol_0] + Menaquinol 8 [cytosol_0] → H2O [cytosol_0] + 2 H+ [extracellular_0] + Menaquinone 8 [cytosol_0]. cytochrome oxidase bd (menaquinol-8: 2 protons), encoded by ((kb|g.25797.CDS.4318)) or ((kb|g.25797.CDS.4074)) or ((kb|g.25797.CDS.957)).
- Cl- [cytosol_0] ⇌ Cl- [extracellular_0]. chlorideion transport out via diffusion, encoded by kb|g.25797.CDS.960 or kb|g.25797.CDS.1695.
- H2O [cytosol_0] + ATP [cytosol_0] + Hg2+ [cytosol_0] → ADP [cytosol_0] + Phosphate [cytosol_0] + H+ [cytosol_0] + Hg2+ [extracellular_0]. Mercury (Hg+2) ABC transporter, encoded by kb|g.25797.CDS.1540 or kb|g.25797.CDS.2171 or kb|g.25797.CDS.3102 or kb|g.25797.CDS.1271.
- H2O [cytosol_0] + ATP [cytosol_0] + Ala-Leu [extracellular_0] → ADP [cytosol_0] + Phosphate [cytosol_0] + H+ [cytosol_0] + Ala-Leu [cytosol_0]. oligopeptide transporting ATPase (EC 3.6.3.23, 3.A.1.5.-), encoded by ((kb|g.25797.CDS.1344 or kb|g.25797.CDS.4723 or kb|g.25797.CDS.901)) or ((kb|g.25797.CDS.5147 or kb|g.25797.CDS.1638)).
- H2O [cytosol_0] + ATP [cytosol_0] + L-Cysteate [extracellular_0] → ADP [cytosol_0] + Phosphate [cytosol_0] + H+ [cytosol_0] + L-Cysteate [cytosol_0]. cysteate transport via ABC system, encoded by (kb|g.25797.CDS.3684) and (kb|g.25797.CDS.2626).
- H2O [cytosol_0] + ATP [cytosol_0] + gly-asp-L [extracellular_0] → ADP [cytosol_0] + Phosphate [cytosol_0] + H+ [cytosol_0] + gly-asp-L [cytosol_0]. oligopeptide transporting ATPase (EC 3.6.3.23), encoded by ((kb|g.25797.CDS.4723 or kb|g.25797.CDS.1344 or kb|g.25797.CDS.901)) or ((kb|g.25797.CDS.5147 or kb|g.25797.CDS.1638)).
- H2O [cytosol_0] + ATP [cytosol_0] + Fe(III)dicitrate [extracellular_0] → ADP [cytosol_0] + Phosphate [cytosol_0] + H+ [cytosol_0] + Fe(III)dicitrate [cytosol_0]. Fe(III)dicitrate-ABC transport (EC 3.6.3.34, 7.2.2.r), encoded by kb|g.25797.CDS.474.
- H2O [cytosol_0] + ATP [cytosol_0] + MOPS [extracellular_0] → ADP [cytosol_0] + Phosphate [cytosol_0] + H+ [cytosol_0] + MOPS [cytosol_0]. MOPS transport via ABC system, encoded by (kb|g.25797.CDS.2626) and (kb|g.25797.CDS.3684).
- H2O [cytosol_0] + ATP [cytosol_0] + Sulfoacetate [extracellular_0] → ADP [cytosol_0] + Phosphate [cytosol_0] + H+ [cytosol_0] + Sulfoacetate [cytosol_0]. sulfoacetate transport via ABC system, encoded by (kb|g.25797.CDS.3684) and (kb|g.25797.CDS.2626).
- H2O [cytosol_0] + ATP [cytosol_0] + gly-pro-L [extracellular_0] → ADP [cytosol_0] + Phosphate [cytosol_0] + H+ [cytosol_0] + gly-pro-L [cytosol_0]. Dipeptide transport via ABC system (gly-pro-L) (EC 3.A.1.5.-), encoded by ((kb|g.25797.CDS.1344 or kb|g.25797.CDS.4723 or kb|g.25797.CDS.901)) or ((kb|g.25797.CDS.1638 or kb|g.25797.CDS.5147)).
- 0.5 O2 [cytosol_0] + 6 H+ [cytosol_0] + 2 Cytochrome c2+ [cytosol_0] ⇌ H2O [cytosol_0] + 4 H+ [extracellular_0] + 2 Cytochrome c3+ [cytosol_0]. cytochrome-c oxidase (H+/e- = 2) (EC 1.9.3.1), encoded by (kb|g.25797.CDS.4830) and (kb|g.25797.CDS.4751) and (kb|g.25797.CDS.4704).
- H2O [cytosol_0] + ATP [cytosol_0] + H2S2O3 [extracellular_0] → ADP [cytosol_0] + Phosphate [cytosol_0] + H+ [cytosol_0] + H2S2O3 [cytosol_0]. thiosulfate transport via ABC system (EC 3.6.3.25, 7.3.2.d), encoded by ((kb|g.25797.CDS.173 or kb|g.25797.CDS.1312)) or ((kb|g.25797.CDS.1181)).
- H2O [cytosol_0] + ATP [cytosol_0] + Gly-Leu [extracellular_0] → ADP [cytosol_0] + Phosphate [cytosol_0] + H+ [cytosol_0] + Gly-Leu [cytosol_0]. Gly-Leu ABC transporters (EC 3.A.1.5.-), encoded by ((kb|g.25797.CDS.901 or kb|g.25797.CDS.4723 or kb|g.25797.CDS.1344)) or ((kb|g.25797.CDS.5147 or kb|g.25797.CDS.1638)).
- H2O [cytosol_0] + ATP [cytosol_0] + L-Isoleucine [extracellular_0] → ADP [cytosol_0] + Phosphate [cytosol_0] + H+ [cytosol_0] + L-Isoleucine [cytosol_0]. nonpolar amino acid transporting ATPase (EC 3.6.3.22), encoded by ((kb|g.25797.CDS.2301 or kb|g.25797.CDS.3197)) or ((kb|g.25797.CDS.2830 or kb|g.25797.CDS.1607 or kb|g.25797.CDS.4951)) or ((kb|g.25797.CDS.1575 or kb|g.25797.CDS.971)) or ((kb|g.25797.CDS.1435 or kb|g.25797.CDS.3354)) or ((kb|g.25797.CDS.3204 or kb|g.25797.CDS.4288)).
- H2O [cytosol_0] + ATP [cytosol_0] + BIOT [extracellular_0] → ADP [cytosol_0] + Phosphate [cytosol_0] + H+ [cytosol_0] + BIOT [cytosol_0]. Biotin ABC transporter, encoded by kb|g.25797.CDS.1402.
- H+ [extracellular_0] + K+ [cytosol_0] ⇌ H+ [cytosol_0] + K+ [extracellular_0]. potassium transport out via proton antiport (EC 2.A.37.-.-), encoded by ((kb|g.25797.CDS.3817)) or ((kb|g.25797.CDS.3988 or kb|g.25797.CDS.3418)).
- H2O [cytosol_0] + ATP [cytosol_0] + Mn2+ [extracellular_0] → ADP [cytosol_0] + Phosphate [cytosol_0] + Mn2+ [cytosol_0] + H+ [cytosol_0]. ABC type manganese permease complex (EC 3.6.3.35, 3.A.1.15.-, 7.2.2.c), encoded by kb|g.25797.CDS.331.
- O2 [extracellular_0] ⇌ O2 [cytosol_0]. O2 transport via diffusion, encoded by unknown gene.
- H2O [cytosol_0] + ATP [cytosol_0] + gly-glu-L [extracellular_0] → ADP [cytosol_0] + Phosphate [cytosol_0] + H+ [cytosol_0] + gly-glu-L [cytosol_0]. Dipeptide transport via ABC system (gly-glu), encoded by ((kb|g.25797.CDS.1344 or kb|g.25797.CDS.4723 or kb|g.25797.CDS.901)) or ((kb|g.25797.CDS.1638 or kb|g.25797.CDS.5147)).
- H2O [cytosol_0] + ATP [cytosol_0] + methanesulfonate [extracellular_0] → ADP [cytosol_0] + Phosphate [cytosol_0] + H+ [cytosol_0] + methanesulfonate [cytosol_0]. methanesulfonate transport via ABC system, encoded by (kb|g.25797.CDS.3684) and (kb|g.25797.CDS.2626).
- H2O [cytosol_0] + ATP [cytosol_0] + Ala-Gln [extracellular_0] → ADP [cytosol_0] + Phosphate [cytosol_0] + H+ [cytosol_0] + Ala-Gln [cytosol_0]. oligopeptide transporting ATPase (EC 3.6.3.23, 3.A.1.5.-), encoded by ((kb|g.25797.CDS.901 or kb|g.25797.CDS.4723 or kb|g.25797.CDS.1344)) or ((kb|g.25797.CDS.5147 or kb|g.25797.CDS.1638)).
- H2O [cytosol_0] + ATP [cytosol_0] + L-Glutamine [extracellular_0] → ADP [cytosol_0] + Phosphate [cytosol_0] + L-Glutamine [cytosol_0] + H+ [cytosol_0]. ATP phosphohydrolase polar amino acid importing (EC 3.6.3.21, 7.4.2.1), encoded by kb|g.25797.CDS.520.
- H2O [cytosol_0] + ATP [cytosol_0] + met-L-ala-L [extracellular_0] → ADP [cytosol_0] + Phosphate [cytosol_0] + H+ [cytosol_0] + met-L-ala-L [cytosol_0]. Dipeptide transport via ABC system (met-ala) (EC 3.A.1.5.-), encoded by ((kb|g.25797.CDS.901 or kb|g.25797.CDS.4723 or kb|g.25797.CDS.1344)) or ((kb|g.25797.CDS.1638 or kb|g.25797.CDS.5147)).
- H2O [cytosol_0] + ATP [cytosol_0] + L-Valine [extracellular_0] → ADP [cytosol_0] + Phosphate [cytosol_0] + H+ [cytosol_0] + L-Valine [cytosol_0]. nonpolar amino acid transporting ATPase (EC 3.6.3.22), encoded by ((kb|g.25797.CDS.2301 or kb|g.25797.CDS.3197)) or ((kb|g.25797.CDS.2830 or kb|g.25797.CDS.1607 or kb|g.25797.CDS.4951)) or ((kb|g.25797.CDS.971 or kb|g.25797.CDS.1575)) or ((kb|g.25797.CDS.1435 or kb|g.25797.CDS.3354)) or ((kb|g.25797.CDS.3204 or kb|g.25797.CDS.4288)).
- H2O [cytosol_0] + ATP [cytosol_0] + gly-asn-L [extracellular_0] → ADP [cytosol_0] + Phosphate [cytosol_0] + H+ [cytosol_0] + gly-asn-L [cytosol_0]. Dipeptide transport via ABC system (gly-asn) (EC 3.A.1.5.-), encoded by ((kb|g.25797.CDS.1344 or kb|g.25797.CDS.4723 or kb|g.25797.CDS.901)) or ((kb|g.25797.CDS.1638 or kb|g.25797.CDS.5147)).
- K+ [extracellular_0] ⇌ K+ [cytosol_0]. Potassium uptake (EC 1.A.1.-.-), encoded by kb|g.25797.CDS.3067 or kb|g.25797.CDS.2631.
- H2O [cytosol_0] + ATP [cytosol_0] + Ala-His [extracellular_0] → ADP [cytosol_0] + Phosphate [cytosol_0] + H+ [cytosol_0] + Ala-His [cytosol_0]. oligopeptide transporting ATPase (EC 3.6.3.23, 3.A.1.5.-), encoded by ((kb|g.25797.CDS.4723 or kb|g.25797.CDS.1344 or kb|g.25797.CDS.901)) or ((kb|g.25797.CDS.5147 or kb|g.25797.CDS.1638)).
- CO2 [extracellular_0] ⇌ CO2 [cytosol_0]. CO2 transporter via diffusion, encoded by unknown gene.
- Myristic acid [extracellular_0] + H+ [extracellular_0] → H+ [cytosol_0] + Myristic acid [cytosol_0]. Tetradecanoate transport via proton symport, encoded by unknown gene.
- 4-Hydroxybenzoate [extracellular_0] + H+ [extracellular_0] → 4-Hydroxybenzoate [cytosol_0] + H+ [cytosol_0]. 4-Hydroxybenzoate transport via proton symport, encoded by unknown gene.
- ATP [cytosol_0] + meso-2,6-Diaminopimelate [extracellular_0] + H2O [cytosol_0] → H+ [cytosol_0] + ADP [cytosol_0] + meso-2,6-Diaminopimelate [cytosol_0] + Phosphate [cytosol_0]. M-diaminopimelic acid ABC transport (EC 7.4.2.-), encoded by unknown gene.
- Folate [extracellular_0] + H+ [extracellular_0] → H+ [cytosol_0] + Folate [cytosol_0]. folate transport via proton simport, encoded by unknown gene.
- Thiamine phosphate [extracellular_0] + H+ [extracellular_0] → H+ [cytosol_0] + Thiamine phosphate [cytosol_0]. Trimetaphosphate transport in via proton symport, encoded by unknown gene.
- H+ [extracellular_0] + ocdca [extracellular_0] → H+ [cytosol_0] + ocdca [cytosol_0]. Octadecanoate transport via proton symport, encoded by unknown gene.
- H2O [cytosol_0] + ATP [cytosol_0] + Cu2+ [extracellular_0] → ADP [cytosol_0] + Phosphate [cytosol_0] + Cu2+ [cytosol_0] + H+ [cytosol_0]. Copper transport via ABC system, encoded by kb|g.25797.CDS.1540 or kb|g.25797.CDS.2171 or kb|g.25797.CDS.1271 or kb|g.25797.CDS.881 or kb|g.25797.CDS.3102.
- H2O [cytosol_0] + ATP [cytosol_0] + Cu2+ [cytosol_0] → ADP [cytosol_0] + Phosphate [cytosol_0] + Cu2+ [extracellular_0] + H+ [cytosol_0]. Copper transporting ATPase (EC 3.6.3.-, 3.6.3.4, 3.A.3.-.-), encoded by kb|g.25797.CDS.2171 or kb|g.25797.CDS.1540 or kb|g.25797.CDS.881 or kb|g.25797.CDS.1271 or kb|g.25797.CDS.3102.
- H2O [cytosol_0] + ATP [cytosol_0] + Mg [extracellular_0] → ADP [cytosol_0] + Phosphate [cytosol_0] + H+ [cytosol_0] + Mg [cytosol_0]. Mg2 importing ATPase (EC 3.6.3.2, 7.2.2.m), encoded by unknown gene.
- Mg [cytosol_0] ⇌ Mg [extracellular_0]. magnesium transport in/out via permease (no H+) (EC 1.A.35.-.-), encoded by kb|g.25797.CDS.2211 or kb|g.25797.CDS.2600.

Genes: kb|g.25797.CDS.4318, kb|g.25797.CDS.1271, kb|g.25797.CDS.3102, kb|g.25797.CDS.2171, kb|g.25797.CDS.1540, kb|g.25797.CDS.901, kb|g.25797.CDS.4723, kb|g.25797.CDS.1344, kb|g.25797.CDS.5147, kb|g.25797.CDS.1638, kb|g.25797.CDS.3359, kb|g.25797.CDS.526, kb|g.25797.CDS.881, kb|g.25797.CDS.3846, kb|g.25797.CDS.3821, kb|g.25797.CDS.3168, kb|g.25797.CDS.3197, kb|g.25797.CDS.2301, kb|g.25797.CDS.4951, kb|g.25797.CDS.1607, kb|g.25797.CDS.2830, kb|g.25797.CDS.1575, kb|g.25797.CDS.971, kb|g.25797.CDS.3354, kb|g.25797.CDS.1435, kb|g.25797.CDS.4288, kb|g.25797.CDS.3204, kb|g.25797.CDS.2464, kb|g.25797.CDS.3684, kb|g.25797.CDS.2626, kb|g.25797.CDS.1367, kb|g.25797.CDS.3245, kb|g.25797.CDS.5105, kb|g.25797.CDS.3028, kb|g.25797.CDS.3903, kb|g.25797.CDS.5026, kb|g.25797.CDS.5166, kb|g.25797.CDS.5043, kb|g.25797.CDS.3624, kb|g.25797.CDS.5014, kb|g.25797.CDS.4971, kb|g.25797.CDS.3142, kb|g.25797.CDS.4074, kb|g.25797.CDS.957, kb|g.25797.CDS.2261, kb|g.25797.CDS.2374, kb|g.25797.CDS.2380, kb|g.25797.CDS.830, kb|g.25797.CDS.4753, kb|g.25797.CDS.932, kb|g.25797.CDS.1898, kb|g.25797.CDS.967, kb|g.25797.CDS.2860, kb|g.25797.CDS.4111, kb|g.25797.CDS.1932, kb|g.25797.CDS.1985, kb|g.25797.CDS.2033, kb|g.25797.CDS.2291, kb|g.25797.CDS.2778, kb|g.25797.CDS.2256, kb|g.25797.CDS.2610, kb|g.25797.CDS.431, kb|g.25797.CDS.1312, kb|g.25797.CDS.173, kb|g.25797.CDS.1610, kb|g.25797.CDS.1181, kb|g.25797.CDS.1440, kb|g.25797.CDS.3860, kb|g.25797.CDS.1307, kb|g.25797.CDS.333, kb|g.25797.CDS.4799, kb|g.25797.CDS.3608, kb|g.25797.CDS.2211, kb|g.25797.CDS.2600, kb|g.25797.CDS.960, kb|g.25797.CDS.1695, kb|g.25797.CDS.474, kb|g.25797.CDS.3723, kb|g.25797.CDS.4830, kb|g.25797.CDS.4751, kb|g.25797.CDS.4704, kb|g.25797.CDS.1402, kb|g.25797.CDS.3817, kb|g.25797.CDS.3988, kb|g.25797.CDS.3418, kb|g.25797.CDS.331, kb|g.25797.CDS.520, kb|g.25797.CDS.3067, kb|g.25797.CDS.2631

Subsystem: Transport